Purine synthesis in Enterococcus faecalis M7
Subsystem of AGORA2 Enterococcus faecalis M7, a genome-scale metabolic model of Enterococcus faecalis M7, version 2.01. It holds 11 reactions and 14 genes.

1. adenylsuccinate lyase (ADSL1r), EC 4.3.2.2
   N6-(1,2-Dicarboxyethyl)-AMP <=> AMP + Fumarate  (cytosol)
   Genes: (EFM7_RS12930 or WP_002356808.1) or (WP_002356808.1 or EFM7_RS12930)

2. adenylosuccinate lyase (ADSL2r), EC 4.3.2.2
   (S)-2-[5-Amino-1-(5-phospho-D-ribosyl)imidazole-4-carboxamido]succinate <=> 5-Amino-1-(5-Phospho-D-ribosyl)imidazole-4-carboxamide + Fumarate  (cytosol)
   Genes: (EFM7_RS12930 or WP_002356808.1) or (WP_002356808.1 or EFM7_RS12930)

3. Phosphoribosylaminoimidazolecarboxamide Formyltransferase (AICART), EC 2.1.2.3
   10-Formyltetrahydrofolate + 5-Amino-1-(5-Phospho-D-ribosyl)imidazole-4-carboxamide <=> 5-Formamido-1-(5-phospho-D-ribosyl)imidazole-4-carboxamide + 5,6,7,8-Tetrahydrofolate  (cytosol)
   Genes: 1111677.3.947_12.peg

4. IMP Cyclohydrolase (IMPC), EC 2.1.2.3, 3.5.4.10
   H2O + IMP <=> 5-Formamido-1-(5-phospho-D-ribosyl)imidazole-4-carboxamide  (cytosol)
   Genes: 1111677.3.947_12.peg

5. Glutamine Phosphoribosyldiphosphate Amidotransferase (GLUPRT), EC 2.4.2.14
   L-glutamine + H2O + 5-Phospho-alpha-D-ribose 1-diphosphate => L-glutamate + Diphosphate + 5-Phospho-beta-D-ribosylamine  (cytosol)
   Genes: 1111677.3.950.peg

6. phosphoribosylglycinamide synthetase (PRAGS), EC 6.3.4.13
   ATP + Glycine + 5-Phospho-beta-D-ribosylamine => ADP + N1-(5-Phospho-D-ribosyl)glycinamide + H+ + phosphate  (cytosol)
   Genes: 1111677.3.946.peg

7. phosphoribosylglycinamide formyltransferase, irreversible (GARFTi), EC 2.1.2.2
   10-Formyltetrahydrofolate + N1-(5-Phospho-D-ribosyl)glycinamide => N2-Formyl-N1-(5-phospho-D-ribosyl)glycinamide + H+ + 5,6,7,8-Tetrahydrofolate  (cytosol)
   Genes: 1111677.3.948_3.peg

8. Phosphoribosylformylglycinamidine Synthase (PRFGS), EC 6.3.5.3
   ATP + N2-Formyl-N1-(5-phospho-D-ribosyl)glycinamide + L-glutamine + H2O => ADP + 2-(Formamido)-N1-(5-phospho-D-ribosyl)acetamidine + L-glutamate + H+ + phosphate  (cytosol)
   Genes: 1111677.3.951_5.peg or 1111677.3.952_6.peg or 1111677.3.953_7.peg

9. phosphoribosylaminoimidazole synthase (PRAIS), EC 6.3.3.1
   ATP + 2-(Formamido)-N1-(5-phospho-D-ribosyl)acetamidine => ADP + 5-amino-1-(5-phospho-D-ribosyl)imidazole + 2 H+ + phosphate  (cytosol)
   Genes: 1111677.3.949_8.peg

10. Phosphoribosylaminoimidazole carboxylase (AIRC4), EC 4.1.1.21
   5-amino-1-(5-phospho-D-ribosyl)imidazole + ATP + Bicarbonate => 5-amino-1-(5-phospho-D-ribosyl)imidazole-4-carboxylate + ADP + H+ + phosphate  (cytosol)
   Genes: 1111677.3.1894_15.peg or 1111677.3.955_9.peg or 1111677.3.956_22.peg

11. phosphoribosylaminoimidazolesuccinocarboxamide synthase (PRASCSi), EC 6.3.2.6
   5-amino-1-(5-phospho-D-ribosyl)imidazole-4-carboxylate + L-aspartate + ATP => (S)-2-[5-Amino-1-(5-phospho-D-ribosyl)imidazole-4-carboxamido]succinate + ADP + H+ + phosphate  (cytosol)
   Genes: 1111677.3.954_10.peg

Genes: EFM7_RS12930, WP_002356808.1, 1111677.3.947_12.peg, 1111677.3.1894_15.peg, 1111677.3.955_9.peg, 1111677.3.956_22.peg, 1111677.3.948_3.peg, 1111677.3.950.peg, 1111677.3.946.peg, 1111677.3.949_8.peg, 1111677.3.954_10.peg, 1111677.3.951_5.peg, 1111677.3.952_6.peg, 1111677.3.953_7.peg